One subsystem of model_aferrooxidans_v4_clone (jcapels/boimmg), a genome-scale metabolic model of an organism or community that the file does not name: 5 reactions and 6 genes.

1. 3-Oxopropanoate + CoA + NAD+ <=> Acetyl-CoA + CO2 + NADH + H+, EC 1.2.1.27, 1.2.1.18
   NAD+ + 3-Oxopropanoate + CoA <-> H+ + NADH + CO2 + Acetyl-CoA  (inside)
   Genes: AFER_RS04850

2. L-Aspartate => beta-Alanine + CO2, EC 4.1.1.15, 4.1.1.11
   L-Aspartate -> beta-Alanine + CO2  (inside)
   Genes: AFER_RS08500

3. 3-Aminopropanal + NAD+ + H2O <=> beta-Alanine + NADH + H+, EC 1.2.1.19, 1.2.1.3, 1.2.1.5
   H2O + 3-Aminopropanal + NAD+ <-> H+ + beta-Alanine + NADH  (inside)
   Genes: AFER_RS01370

4. 4-Aminobutyraldehyde + NAD+ + H2O => 4-Aminobutanoate + NADH + H+, EC 1.2.1.19, 1.2.1.3
   H2O + NAD+ + 4-Aminobutyraldehyde -> H+ + NADH + 4-Aminobutanoate  (inside)
   Genes: AFER_RS01370

5. 3-Hydroxypropionyl-CoA <=> Propenoyl-CoA + H2O, EC 4.2.1.116, 4.2.1.17
   3-Hydroxypropionyl-CoA <-> H2O + Propenoyl-CoA  (inside)
   Genes: AFER_RS02855 or AFER_RS04330 or AFER_RS07075

Genes: AFER_RS04850, AFER_RS08500, AFER_RS01370, AFER_RS02855, AFER_RS04330, AFER_RS07075

Subsystem: beta-Alanine metabolism